# Cardiolipin Biosynthesis CL(15:0/15:1(11Z)/16:0/24:1(11Z)) (SMP0010666, PW011524)

Organism: Saccharomyces cerevisiae
Category: Metabolite Pathway / Metabolic

## Reactions and transport
1. Hydrogen Ion + Glycerone phosphate + NADPH => NADP + Glycerol 3-phosphate
2. (2E)-Hexadecenoyl-CoA + Glycerol 3-phosphate => Coenzyme A + 1-palmitoylglycerol 3-phosphate; catalyst: Glycerol-3-phosphate O-acyltransferase (GPT2, SCT1)
3. Palmityl-CoA + 1-palmitoylglycerol 3-phosphate => Coenzyme A + PA(15:0/15:1(11Z)); catalyst: oleoyl-CoA: lysophosphatidate acyltransferase (LOA1, ALE1, TGL4, SLC1, TGL5)
4. Transport: PA(15:0/15:1(11Z)) [Mitochondrial Outer Membrane] => PA(15:0/15:1(11Z)) [Inner Membrane]; transporter: Ups1/Mdm35p heterodimer (UPS1, MDM35)
5. Transport: PA(15:0/15:1(11Z)) [Endoplasmic Reticulum] => PA(15:0/15:1(11Z)) [Mitochondrial Outer Membrane]; transporter: ERMES COMPLEX (MMM1, MDM12, MDM10, MDM34)
6. PA(15:0/15:1(11Z)) + Cytidine triphosphate + Hydrogen Ion => CDP-DG(15:0/15:1(11Z)) + Pyrophosphate; catalyst: Phosphatidate cytidylyltransferase (CDS1, TAM41); EC 2.7.7.41
7. CDP-DG(15:0/15:1(11Z)) + Glycerol 3-phosphate => Cytidine monophosphate + Hydrogen Ion + PGP(15:0/15:1(11Z)); catalyst: CDP-diacylglycerol--glycerol-3-phosphate 3-phosphatidyltransferase (PGS1); EC 2.7.8.5
8. Water + PGP(15:0/15:1(11Z)) => PG(15:0/15:1(11Z)) + Phosphate; catalyst: Phosphatidylglycerophosphatase GEP4, mitochondrial (GEP4); EC 3.1.3.27
9. PG(15:0/15:1(11Z)) + CDP-DG(16:0/24:1(11Z)) => Cytidine monophosphate + Hydrogen Ion + CL(15:0/15:1(11Z)/16:0/24:1(11Z)); catalyst: Cardiolipin synthase (CMP-forming) (CRD1); EC 2.7.8.41
10. CL(15:0/15:1(11Z)/16:0/24:1(11Z)) => CL(15:0/15:1(11Z)/16:0/24:1(11Z)) (the change is not specified)
11. CL(15:0/15:1(11Z)/16:0/24:1(11Z)) => 1-MLCL(0:0/16:0/16:0/16:0); catalyst: lipase Cldp1 (CENPK1137D_3078)
12. 1-MLCL(0:0/16:0/16:0/16:0) => 2-MLCL(16:0/16:0/16:0/0:0)
13. 2-MLCL(16:0/16:0/16:0/0:0) => 2-MLCL(16:0/16:0/16:0/0:0) (the change is not specified)
14. 2-MLCL(16:0/16:0/16:0/0:0) => CL(15:0/15:1(11Z)/16:0/24:1(11Z)); catalyst: transacylase Taz1p (CENPK1137D_1833)

## Proteins
Glycerol-3-phosphate O-acyltransferase 2 (GPT2, P36148); Glycerol-3-phosphate O-acyltransferase 1 (SCT1, P32784); acyl-CoA:lyso-phospholipid acyltransferase (ALE1, Q08548); Probable 1-acyl-sn-glycerol-3-phosphate acyltransferase (SLC1, P33333); Lipase 4 (TGL4, P36165); Lysophosphatidic acid:oleoyl-CoA acyltransferase 1 (LOA1, Q06508); Lipase 5 (TGL5, Q12043); CDP-diacylglycerol--glycerol-3-phosphate 3-phosphatidyltransferase (PGS1, P25578); Phosphatidate cytidylyltransferase, mitochondrial (TAM41, P53230); Phosphatidylglycerophosphatase GEP4, mitochondrial (GEP4, P38812); Protein UPS1, mitochondrial (UPS1, Q05776); Mitochondrial distribution and morphology protein 34 (MDM34, P53083); Phosphatidate cytidylyltransferase (CDS1, P38221); Mitochondrial distribution and morphology protein 35 (MDM35, O60200); Maintenance of mitochondrial morphology protein 1 (MMM1, P41800); Mitochondrial distribution and morphology protein 10 (MDM10, P18409); Mitochondrial distribution and morphology protein 12 (MDM12, Q92328); Cardiolipin synthase (CMP-forming) (CRD1, Q07560); lipase Cldp1 (CENPK1137D_3078, N1P9W4); transacylase Taz1p (CENPK1137D_1833, N1NWI7)

## Metabolites
(2E)-Hexadecenoyl-CoA; 1-MLCL(0:0/16:0/16:0/16:0); 1-palmitoylglycerol 3-phosphate; 2-MLCL(16:0/16:0/16:0/0:0); CDP-DG(15:0/15:1(11Z)); CDP-DG(16:0/24:1(11Z)); CL(15:0/15:1(11Z)/16:0/24:1(11Z)); Coenzyme A; Cytidine monophosphate; Cytidine triphosphate; Glycerol 3-phosphate; Glycerone phosphate; Hydrogen Ion; NADP; NADPH; PA(15:0/15:1(11Z)); PG(15:0/15:1(11Z)); PGP(15:0/15:1(11Z)); Palmityl-CoA; Phosphate; Pyrophosphate; Water

## Summary
The biosynthesis of cardiolipin (CL) begins in the endoplasmic reticulum. Glycerone phosphate interacts with an NADPH resulting in the release of NADP and glycerol 3-phosphate. Glycerol 3-phosphate reacts with glycerol-3-phosphate O-acyltransferase resulting in the release of 1-acyl-sn-glycerol 3-phosphate (lysophosphatidic acid or LysoPA). The resulting compound reacts with an acyl-CoA via lysophosphatidate acyltransferase, resulting in the release of a phosphatidic acid (PA or 1,2-diacyl-sn-glycerol 3-phosphate). Phosphatidic acid is transported to the mitochondrial outer membrane. Once in, it gets transported into the mitochondrial inner membrane. The phosphatidic acid reacts with cytidine triphosphate through a phosphatidate cytidyltransferase resulting in the release of a CDP-diacylglycerol (CDP-DG). The resulting compound reacts with a glycerol 3-phosphate through a CDP-diacylglycerol-glycerol-3-phosphate 3-phosphatidyltransferase resulting in the release of cytidine monophosphate and phosphatidylglycerophosphate (PGP). PGP reacts with phosphatidylglycerophosphatase GEP4 resulting in the release of phosphatidylglycerol (PG). PG reacts with a CDP-DG through a cardiolipin synthase resulting in the release of CL and cytidine monophosphate. Cardiolipin remodelling begins with the removal of an acyl chain to form 1-monolysocardiolipin (1-MLCL) via the lipase Cld1p. This is followed by the enzyme Taz1p transferring an acyl chain from a phospholipid (e.g. phosphatidylcholine) to reform cardiolipin.

## References
PMID 8196651, PMID 7961476, PMID 15210723, PMID 7476212, PMID 8789261, PMID 9169874, PMID 11544256, PMID 8196765, PMID 24374639, PMID 7608137, PMID 1332308, PMID 8972579, PMID 8203164